AGORA 1.03 Dorea longicatena DSM 13814: Terpenoid backbone biosynthesis
Organism: Dorea longicatena DSM 13814
13 reactions and 11 genes.

- Glyceraldehyde 3-phosphate + H+ + pyruvate -> CO2 + 1-deoxy-D-xylulose 5-phosphate in the cytosol. 1-deoxy-D-xylulose 5-phosphate synthase (EC 2.2.1.7), encoded by 411462.6.peg.2511 or 411462.6.peg.393.
- 1-deoxy-D-xylulose 5-phosphate + H+ + NADPH <-> 2-C-methyl-D-erythritol 4-phosphate + NADP+ in the cytosol. 1-deoxy-D-xylulose reductoisomerase, reversible, encoded by 411462.6.peg.750.
- 2-C-methyl-D-erythritol 4-phosphate + CTP + H+ -> 4-(cytidine 5-diphospho)-2-C-methyl-D-erythritol + Diphosphate in the cytosol. 2-C-methyl-D-erythritol 4-phosphate cytidylyltransferase (EC 2.7.7.60), encoded by 411462.6.peg.1842 or 411462.6.peg.2393.
- 4-(cytidine 5-diphospho)-2-C-methyl-D-erythritol + ATP -> 2-phospho-4-(cytidine 5-diphospho)-2-C-methyl-D-erythritol + ADP + H+ in the cytosol. 4-(cytidine 5-diphospho)-2-C-methyl-D-erythritol kinase (EC 2.7.1.148), encoded by 411462.6.peg.813.
- 2-phospho-4-(cytidine 5-diphospho)-2-C-methyl-D-erythritol -> 2-C-methyl-D-erythritol 2,4-cyclodiphosphate + CMP in the cytosol. 2-C-methyl-D-erythritol 2,4-cyclodiphosphate synthase (EC 4.6.1.12), encoded by 411462.6.peg.1785.
- 2-C-methyl-D-erythritol 2,4-cyclodiphosphate + NADH -> 1-hydroxy-2-methyl-2-(E)-butenyl 4-diphosphate + H2O + NAD+ in the cytosol. 2C-methyl-D-erythritol 2,4 cyclodiphosphate dehydratase, encoded by 411462.6.peg.2699.
- 1-hydroxy-2-methyl-2-(E)-butenyl 4-diphosphate + H+ + NADH -> Dimethylallyl diphosphate + H2O + NAD+ in the cytosol. 1-hydroxy-2-methyl-2-(E)-butenyl 4-diphosphate reductase (dmpp) (EC 1.17.1.2), encoded by 411462.6.peg.1198 and 411462.6.peg.1199.
- 1-hydroxy-2-methyl-2-(E)-butenyl 4-diphosphate + H+ + NADPH <-> Dimethylallyl diphosphate + H2O + NADP+ in the cytosol. 4-hydroxy-3-methylbut-2-enyl diphosphate reductase (NADP), reversible, encoded by 411462.6.peg.1198 and 411462.6.peg.1199.
- 1-hydroxy-2-methyl-2-(E)-butenyl 4-diphosphate + H+ + NADH -> H2O + Isopentenyl diphosphate + NAD+ in the cytosol. 1-hydroxy-2-methyl-2-(E)-butenyl 4-diphosphate reductase (ipdp) (EC 1.17.1.2), encoded by 411462.6.peg.1198 and 411462.6.peg.1199.
- 2-trans,6-trans,10-trans-geranylgeranyl diphosphate(3-) + Isopentenyl diphosphate -> all-trans-Pentaprenyl diphosphate + Diphosphate in the cytosol. geranylgeranyltranstransferase (EC 2.5.1.81), encoded by 411462.6.peg.1477.
- Isopentenyl diphosphate + all-trans-Pentaprenyl diphosphate -> all-trans-Hexaprenyl diphosphate + Diphosphate in the cytosol. trans-pentaprenyltranstransferase (EC 2.5.1.-), encoded by 411462.6.peg.1477.
- all-trans-Hexaprenyl diphosphate + Isopentenyl diphosphate -> all-trans-Heptaprenyl diphosphate + Diphosphate in the cytosol. trans-hexaprenyltranstransferase (EC 2.5.1.-), encoded by 411462.6.peg.1477.
- 1-hydroxy-2-methyl-2-(E)-butenyl 4-diphosphate + H+ + NADPH -> H2O + Isopentenyl diphosphate + NADP+ in the cytosol. isopentenyl-diphosphateNAD(P)+ oxidoreductase, encoded by 411462.6.peg.1198 and 411462.6.peg.1199.